A KEGG organism pathway
Organism: Kwoniella pini (Eukaryotes > Fungi > Basidiomycetes > Tremellomycetes) (part 2 of 8)
The steps and any description are KEGG's general ones. This genome's genes are matched to them by orthology.

Reaction sequence 8
8) alpha-Aminoadipoyl-S-acyl enzyme <=> L-2-Aminoadipate 6-semialdehyde. alpha-Aminoadipoyl-S-acyl enzyme + NADPH + H+ <=> L-2-Aminoadipate 6-semialdehyde + Holo-Lys2 + NADP+ (R04390, EC 1.2.1.95). Catalysed by L-2-aminoadipate reductase: I206_105184.
9) L-2-Aminoadipate 6-semialdehyde <=> N6-(L-1,3-Dicarboxypropyl)-L-lysine. N6-(L-1,3-Dicarboxypropyl)-L-lysine + NADP+ + H2O <=> L-Glutamate + L-2-Aminoadipate 6-semialdehyde + NADPH + H+ (R02315, EC 1.5.1.10). Catalysed by spermidine synthase / saccharopine dehydrogenase (NADP+, L-glutamate-forming): I206_105289 (30172171).
10) N6-(L-1,3-Dicarboxypropyl)-L-lysine <=> L-Lysine. N6-(L-1,3-Dicarboxypropyl)-L-lysine + NAD+ + H2O <=> L-Lysine + 2-Oxoglutarate + NADH + H+ (R00715, EC 1.5.1.7). Catalysed by saccharopine dehydrogenase (NAD+, L-lysine forming): I206_104587 (30170490).

Reaction sequence 9
1) alpha-D-Glucose <=> alpha-D-Glucose 6-phosphate. ATP + alpha-D-Glucose <=> ADP + alpha-D-Glucose 6-phosphate (R01786, EC 2.7.1.1). Catalysed by hexokinase: I206_103359 (30170004), I206_102846 (30171567).
2) alpha-D-Glucose 6-phosphate <=> D-Fructose 6-phosphate. Reaction R13199 (I206_103273), as in step 9 of reaction sequence 5.
3) D-Fructose 6-phosphate <=> D-Fructose 1,6-bisphosphate. ATP + D-Fructose 6-phosphate <=> ADP + D-Fructose 1,6-bisphosphate (R00756, EC 2.7.1.11). Catalysed by 6-phosphofructokinase 1: I206_101910 (30175368).
4) D-Fructose 1,6-bisphosphate <=> Glycerone phosphate + D-Glyceraldehyde 3-phosphate (R01068, EC 4.1.2.13). Catalysed by fructose-bisphosphate aldolase, class II: I206_103665 (30169703), I206_106581 (30175897).
5) Glycerone phosphate <=> D-Glyceraldehyde 3-phosphate. D-Glyceraldehyde 3-phosphate <=> Glycerone phosphate (R01015, EC 5.3.1.1). Catalysed by triosephosphate isomerase (TIM): I206_105679 (30171788).
6) D-Glyceraldehyde 3-phosphate <=> 3-Phospho-D-glyceroyl phosphate. D-Glyceraldehyde 3-phosphate + Orthophosphate + NAD+ <=> 3-Phospho-D-glyceroyl phosphate + NADH + H+ (R01061, EC 1.2.1.12). Catalysed by glyceraldehyde 3-phosphate dehydrogenase (phosphorylating): I206_107197 (30173627), I206_102178 (30175097).
7) 3-Phospho-D-glyceroyl phosphate <=> 3-Phospho-D-glycerate. ATP + 3-Phospho-D-glycerate <=> ADP + 3-Phospho-D-glyceroyl phosphate (R01512, EC 2.7.2.3). Catalysed by phosphoglycerate kinase: I206_105403 (30172060).
8) 3-Phospho-D-glycerate <=> 2-Phospho-D-glycerate. 2-Phospho-D-glycerate <=> 3-Phospho-D-glycerate (R01518, EC 5.4.2.12). Catalysed by 2,3-bisphosphoglycerate-independent phosphoglycerate mutase: I206_100760 (30168936).
9) 2-Phospho-D-glycerate <=> Phosphoenolpyruvate. 2-Phospho-D-glycerate <=> Phosphoenolpyruvate + H2O (R00658, EC 4.2.1.11). Catalysed by enolase 1/2/3: I206_102235 (30175972).
10) Phosphoenolpyruvate <=> Pyruvate. ATP + Pyruvate <=> ADP + Phosphoenolpyruvate (R00200, EC 2.7.1.40). Catalysed by pyruvate kinase: I206_106661 (30175817).

Reaction sequence 10
1) L-Leucine <=> 4-Methyl-2-oxopentanoate. L-Leucine + 2-Oxoglutarate <=> 4-Methyl-2-oxopentanoate + L-Glutamate (R01090, EC 2.6.1.42). Catalysed by branched-chain amino acid aminotransferase: I206_101320, I206_105030, I206_106267.
2) 4-Methyl-2-oxopentanoate + Enzyme N6-(lipoyl)lysine => [Dihydrolipoyllysine-residue (2-methylpropanoyl)transferase] S-(3-methylbutanoyl)dihydrolipoyllysine. 4-Methyl-2-oxopentanoate + Thiamin diphosphate <=> 3-Methyl-1-hydroxybutyl-ThPP + CO2 (R07601, EC 1.2.4.4). Catalysed by 2-oxoisovalerate dehydrogenase E1 component subunit alpha: I206_107765 (30174466); 2-oxoisovalerate dehydrogenase E1 component subunit beta: I206_104097 (30172696). Then: 3-Methyl-1-hydroxybutyl-ThPP + Enzyme N6-(lipoyl)lysine <=> [Dihydrolipoyllysine-residue (2-methylpropanoyl)transferase] S-(3-methylbutanoyl)dihydrolipoyllysine + Thiamin diphosphate (R07602, EC 1.2.4.4). Catalysed by 2-oxoisovalerate dehydrogenase E1 component subunit alpha: I206_107765; 2-oxoisovalerate dehydrogenase E1 component subunit beta: I206_104097.
3) [Dihydrolipoyllysine-residue (2-methylpropanoyl)transferase] S-(3-methylbutanoyl)dihydrolipoyllysine <=> 3-Methylbutanoyl-CoA + Enzyme N6-(dihydrolipoyl)lysine. 3-Methylbutanoyl-CoA + Enzyme N6-(dihydrolipoyl)lysine <=> CoA + [Dihydrolipoyllysine-residue (2-methylpropanoyl)transferase] S-(3-methylbutanoyl)dihydrolipoyllysine (R04097, EC 2.3.1.168). Catalysed by 2-oxoisovalerate dehydrogenase E2 component (dihydrolipoyl transacylase): I206_101228 (30168464).
4) Enzyme N6-(dihydrolipoyl)lysine <=> Enzyme N6-(lipoyl)lysine. Reaction R07618 (I206_101606), as in step 6 of reaction sequence 4.
5) From the product of step 3: 3-Methylbutanoyl-CoA <=> 3-Methylcrotonyl-CoA. 3-Methylbutanoyl-CoA + FAD <=> 3-Methylcrotonyl-CoA + FADH2 (R04095, EC 1.3.8.4, 1.3.8.7). Catalysed by acyl-CoA dehydrogenase: I206_100769, I206_101935; isovaleryl-CoA dehydrogenase: I206_101162 (30168533).
6) 3-Methylcrotonyl-CoA <=> 3-Methylglutaconyl-CoA. ATP + 3-Methylcrotonyl-CoA + HCO3- <=> ADP + Orthophosphate + 3-Methylglutaconyl-CoA (R04138, EC 6.4.1.4). Catalysed by 3-methylcrotonyl-CoA carboxylase alpha subunit: I206_106549 (30175929); 3-methylcrotonyl-CoA carboxylase beta subunit: I206_102753 (30171477).
7) 3-Methylglutaconyl-CoA <=> (S)-3-Hydroxy-3-methylglutaryl-CoA. (S)-3-Hydroxy-3-methylglutaryl-CoA <=> 3-Methylglutaconyl-CoA + H2O (R02085, EC 4.2.1.18). Catalysed by methylglutaconyl-CoA hydratase: I206_104005 (30172790).
8) (S)-3-Hydroxy-3-methylglutaryl-CoA <=> Acetoacetate. (S)-3-Hydroxy-3-methylglutaryl-CoA <=> Acetyl-CoA + Acetoacetate (R01360, EC 4.1.3.4). Catalysed by hydroxymethylglutaryl-CoA lyase: I206_102254 (30175993).

Reaction sequence 11
1) ADP <=> dADP. dADP + Thioredoxin disulfide + H2O <=> Thioredoxin + ADP (R02017, EC 1.17.4.1). Catalysed by ribonucleoside-diphosphate reductase subunit M1: I206_105507 (30171959); ribonucleoside-diphosphate reductase subunit M2: I206_100980 (30168715), I206_107345 (30174041).
2) dADP <=> dATP. ATP + dADP <=> ADP + dATP (R01137, EC 2.7.4.6). Catalysed by nucleoside-diphosphate kinase: I206_107762 (30174463), I206_101809 (30174587).
3) New starting compound: GDP <=> dGDP. dGDP + Thioredoxin disulfide + H2O <=> GDP + Thioredoxin (R02019, EC 1.17.4.1). Catalysed by ribonucleoside-diphosphate reductase subunit M1: I206_105507; ribonucleoside-diphosphate reductase subunit M2: I206_100980, I206_107345.
4) dGDP <=> dGTP. ATP + dGDP <=> ADP + dGTP (R01857, EC 2.7.4.6). Catalysed by nucleoside-diphosphate kinase: I206_107762, I206_101809.
5) New starting compound: CDP <=> dCDP. dCDP + Thioredoxin disulfide + H2O <=> Thioredoxin + CDP (R02024, EC 1.17.4.1). Catalysed by ribonucleoside-diphosphate reductase subunit M1: I206_105507; ribonucleoside-diphosphate reductase subunit M2: I206_100980, I206_107345.
6) dCDP <=> dCTP. ATP + dCDP <=> ADP + dCTP (R02326, EC 2.7.4.6). Catalysed by nucleoside-diphosphate kinase: I206_107762, I206_101809.
7) New starting compound: UDP <=> dUDP. dUDP + Thioredoxin disulfide + H2O <=> Thioredoxin + UDP (R02018, EC 1.17.4.1). Catalysed by ribonucleoside-diphosphate reductase subunit M1: I206_105507; ribonucleoside-diphosphate reductase subunit M2: I206_100980, I206_107345.
8) dUDP <=> dUTP. ATP + dUDP <=> ADP + dUTP (R02331, EC 2.7.4.6). Catalysed by nucleoside-diphosphate kinase: I206_107762, I206_101809.

Reaction sequence 12
1) Oxaloacetate <=> Phosphoenolpyruvate. ATP + Oxaloacetate <=> ADP + Phosphoenolpyruvate + CO2 (R00341, EC 4.1.1.49). Catalysed by phosphoenolpyruvate carboxykinase (ATP): I206_105955 (30173147).
2) Phosphoenolpyruvate <=> 2-Phospho-D-glycerate. Reaction R00658 (I206_102235), as in step 9 of reaction sequence 9.
3) 2-Phospho-D-glycerate <=> 3-Phospho-D-glycerate. Reaction R01518 (I206_100760), as in step 8 of reaction sequence 9.
4) 3-Phospho-D-glycerate <=> 3-Phospho-D-glyceroyl phosphate. Reaction R01512 (I206_105403), as in step 7 of reaction sequence 9.
5) 3-Phospho-D-glyceroyl phosphate <=> D-Glyceraldehyde 3-phosphate. Reaction R01061 (I206_107197, I206_102178), as in step 6 of reaction sequence 9.
6) D-Glyceraldehyde 3-phosphate <=> Glycerone phosphate. Reaction R01015 (I206_105679), as in step 5 of reaction sequence 9.
7) Glycerone phosphate + D-Glyceraldehyde 3-phosphate <=> D-Fructose 1,6-bisphosphate. Reaction R01068 (I206_103665, I206_106581), as in step 4 of reaction sequence 9.
8) D-Fructose 1,6-bisphosphate <=> D-Fructose 6-phosphate. D-Fructose 1,6-bisphosphate + H2O <=> D-Fructose 6-phosphate + Orthophosphate (R00762, EC 3.1.3.11). Catalysed by fructose-1,6-bisphosphatase I: I206_104346 (30172445).

Reaction sequence 13
1) Glycine <=> 5-Aminolevulinate. Succinyl-CoA + Glycine <=> 5-Aminolevulinate + CoA + CO2 (R00830, EC 2.3.1.37). Catalysed by 5-aminolevulinate synthase: I206_103184 (30170181).
2) 5-Aminolevulinate <=> Porphobilinogen. 2 5-Aminolevulinate <=> Porphobilinogen + 2 H2O (R00036, EC 4.2.1.24). Catalysed by porphobilinogen synthase: I206_104067 (30172726).
3) Porphobilinogen <=> Hydroxymethylbilane. 4 Porphobilinogen + H2O <=> Hydroxymethylbilane + 4 Ammonia (R00084, EC 2.5.1.61). Catalysed by hydroxymethylbilane synthase: I206_100207 (30169487).
4) Hydroxymethylbilane <=> Uroporphyrinogen III. Hydroxymethylbilane <=> Uroporphyrinogen III + H2O (R03165, EC 4.2.1.75). Catalysed by uroporphyrinogen-III synthase: I206_101005 (30168690).
5) Uroporphyrinogen III <=> Coproporphyrinogen III. Uroporphyrinogen III <=> Coproporphyrinogen III + 4 CO2 (R03197, EC 4.1.1.37). Catalysed by uroporphyrinogen decarboxylase: I206_103690 (30169679).
6) Coproporphyrinogen III <=> Protoporphyrinogen IX. Coproporphyrinogen III + Oxygen <=> Protoporphyrinogen IX + 2 CO2 + 2 H2O (R03220, EC 1.3.3.3). Catalysed by coproporphyrinogen III oxidase: I206_107417 (30174112).
7) Protoporphyrinogen IX <=> Protoporphyrin. Protoporphyrinogen IX + 3 Oxygen <=> Protoporphyrin + 3 Hydrogen peroxide (R03222, EC 1.3.3.4). Catalysed by protoporphyrinogen/coproporphyrinogen III oxidase: I206_106189 (30173383).
8) Protoporphyrin <=> Heme. Protoporphyrin + Fe2+ <=> Heme + 2 H+ (R00310, EC 4.98.1.1). Catalysed by protoporphyrin/coproporphyrin ferrochelatase: I206_106908 (30173916).

Reaction sequence 14
1) Phosphoenolpyruvate + D-Erythrose 4-phosphate <=> 2-Dehydro-3-deoxy-D-arabino-heptonate 7-phosphate. Phosphoenolpyruvate + D-Erythrose 4-phosphate + H2O <=> 2-Dehydro-3-deoxy-D-arabino-heptonate 7-phosphate + Orthophosphate (R01826, EC 2.5.1.54). Catalysed by 3-deoxy-7-phosphoheptulonate synthase: I206_100456 (30169242), I206_106159 (30173353), I206_101514 (30174883).
2) 2-Dehydro-3-deoxy-D-arabino-heptonate 7-phosphate <=> 3-Dehydroquinate. 2-Dehydro-3-deoxy-D-arabino-heptonate 7-phosphate <=> 3-Dehydroquinate + Orthophosphate (R03083, EC 4.2.3.4). Catalysed by 3-dehydroquinate synthase: I206_104461 (30172327); pentafunctional AROM polypeptide: I206_103468 (30169898).
3) 3-Dehydroquinate <=> 3-Dehydroshikimate. 3-Dehydroquinate <=> 3-Dehydroshikimate + H2O (R03084, EC 4.2.1.10). Catalysed by pentafunctional AROM polypeptide: I206_103468.
4) 3-Dehydroshikimate <=> Shikimate. Shikimate + NADP+ <=> 3-Dehydroshikimate + NADPH + H+ (R02413, EC 1.1.1.25). Catalysed by pentafunctional AROM polypeptide: I206_103468.
5) Shikimate <=> Shikimate 3-phosphate. ATP + Shikimate <=> ADP + Shikimate 3-phosphate (R02412, EC 2.7.1.71). Catalysed by pentafunctional AROM polypeptide: I206_103468.
6) Shikimate 3-phosphate <=> 5-O-(1-Carboxyvinyl)-3-phosphoshikimate. Phosphoenolpyruvate + Shikimate 3-phosphate <=> Orthophosphate + 5-O-(1-Carboxyvinyl)-3-phosphoshikimate (R03460, EC 2.5.1.19). Catalysed by pentafunctional AROM polypeptide: I206_103468.
7) 5-O-(1-Carboxyvinyl)-3-phosphoshikimate <=> Chorismate. 5-O-(1-Carboxyvinyl)-3-phosphoshikimate <=> Chorismate + Orthophosphate (R01714, EC 4.2.3.5). Catalysed by chorismate synthase: I206_102949 (30171669).

Reaction sequence 15 (genes listed for only part of it)
1) 4-Hydroxybenzoate + all-trans-Polyprenyl diphosphate <=> 4-Hydroxy-3-polyprenylbenzoate. all-trans-Polyprenyl diphosphate + 4-Hydroxybenzoate <=> 4-Hydroxy-3-polyprenylbenzoate + Diphosphate (R05000, EC 2.5.1.39). Catalysed by 4-hydroxybenzoate polyprenyltransferase: I206_102740 (30171464).
2) 4-Hydroxy-3-polyprenylbenzoate <=> 3,4-Dihydroxy-5-polyprenylbenzoate. 4-Hydroxy-3-polyprenylbenzoate + 2 Reduced [2Fe-2S] ferredoxin + Oxygen + 2 H+ <=> 3,4-Dihydroxy-5-polyprenylbenzoate + 2 Oxidized [2Fe-2S] ferredoxin + H2O (R08770, EC 1.14.15.45). Catalysed by 4-hydroxy-3-polyprenylbenzoate 5-hydroxylase / 2-methoxy-6-polyprenylphenol 4-hydroxylase: I206_105949 (30173141).
3) 3,4-Dihydroxy-5-polyprenylbenzoate <=> 3-Methoxy-4-hydroxy-5-polyprenylbenzoate. 3,4-Dihydroxy-5-polyprenylbenzoate + S-Adenosyl-L-methionine <=> 3-Methoxy-4-hydroxy-5-polyprenylbenzoate + S-Adenosyl-L-homocysteine (R08771, EC 2.1.1.114). Catalysed by polyprenyldihydroxybenzoate methyltransferase / 3-demethylubiquinol 3-O-methyltransferase: I206_101672 (30174728).
4) 3-Methoxy-4-hydroxy-5-polyprenylbenzoate <=> 2-Polyprenyl-6-methoxyphenol. 3-Methoxy-4-hydroxy-5-polyprenylbenzoate <=> 2-Polyprenyl-6-methoxyphenol + CO2 (R08772, EC 4.1.1.130). Catalysed by 4-hydroxy-3-methoxy-5-polyprenylbenzoate decarboxylase: I206_100932 (30168763).
5) 2-Polyprenyl-6-methoxyphenol <=> 2-Methoxy-6-all-trans-polyprenyl-1,4-benzoquinol. 2-Polyprenyl-6-methoxyphenol + 2 Reduced [2Fe-2S] ferredoxin + Oxygen + 2 H+ <=> 2-Methoxy-6-all-trans-polyprenyl-1,4-benzoquinol + 2 Oxidized [2Fe-2S] ferredoxin + H2O (R13426, EC 1.14.15.46). Catalysed by 4-hydroxy-3-polyprenylbenzoate 5-hydroxylase / 2-methoxy-6-polyprenylphenol 4-hydroxylase: I206_105949.
6) 2-Methoxy-6-all-trans-polyprenyl-1,4-benzoquinol <=> 5-Methoxy-2-methyl-3-(all-trans-polyprenyl)benzene-1,4-diol. S-Adenosyl-L-methionine + 2-Methoxy-6-all-trans-polyprenyl-1,4-benzoquinol <=> S-Adenosyl-L-homocysteine + 5-Methoxy-2-methyl-3-(all-trans-polyprenyl)benzene-1,4-diol (R09737, EC 2.1.1.201). Catalysed by 2-methoxy-6-polyprenyl-1,4-benzoquinol methylase: I206_104319 (30172472).
7) 5-Methoxy-2-methyl-3-(all-trans-polyprenyl)benzene-1,4-diol => 2-Polyprenyl-3-methyl-6-methoxy-1,4-benzoquinone. Reaction R13456. No gene is listed for this step.
8) 2-Polyprenyl-3-methyl-6-methoxy-1,4-benzoquinone <=> 2-Polyprenyl-3-methyl-5-hydroxy-6-methoxy-1,4-benzoquinone. 2-Polyprenyl-3-methyl-6-methoxy-1,4-benzoquinone + NADH + Oxygen <=> 2-Polyprenyl-3-methyl-5-hydroxy-6-methoxy-1,4-benzoquinone + NAD+ + H2O (R13408, EC 1.14.13.253). Catalysed by 3-demethoxyubiquinone 3-hydroxylase (NADH): I206_101645 (30174754).
9) 2-Polyprenyl-3-methyl-5-hydroxy-6-methoxy-1,4-benzoquinone <=> Ubiquinone. 2-Polyprenyl-3-methyl-5-hydroxy-6-methoxy-1,4-benzoquinone + S-Adenosyl-L-methionine <=> Ubiquinone + S-Adenosyl-L-homocysteine (R08781, EC 2.1.1.64). Catalysed by polyprenyldihydroxybenzoate methyltransferase / 3-demethylubiquinol 3-O-methyltransferase: I206_101672.

Reaction sequence 16
1) Chorismate <=> Anthranilate. Chorismate + Ammonia <=> Anthranilate + Pyruvate + H2O (R00985, EC 4.1.3.27). Catalysed by anthranilate synthase component I: I206_107210 (30173615); anthranilate synthase / indole-3-glycerol phosphate synthase / phosphoribosylanthranilate isomerase: I206_103803 (30176121). Alternatively: Chorismate + L-Glutamine <=> Anthranilate + Pyruvate + L-Glutamate (R00986, EC 4.1.3.27). Catalysed by anthranilate synthase component I: I206_107210; anthranilate synthase / indole-3-glycerol phosphate synthase / phosphoribosylanthranilate isomerase: I206_103803.
2) Anthranilate <=> N-(5-Phospho-D-ribosyl)anthranilate. N-(5-Phospho-D-ribosyl)anthranilate + Diphosphate <=> Anthranilate + 5-Phospho-alpha-D-ribose 1-diphosphate (R01073, EC 2.4.2.18). Catalysed by anthranilate phosphoribosyltransferase: I206_106565 (30175913).
3) N-(5-Phospho-D-ribosyl)anthranilate <=> 1-(2-Carboxyphenylamino)-1-deoxy-D-ribulose 5-phosphate (R03509, EC 5.3.1.24). Catalysed by anthranilate synthase / indole-3-glycerol phosphate synthase / phosphoribosylanthranilate isomerase: I206_103803.
4) 1-(2-Carboxyphenylamino)-1-deoxy-D-ribulose 5-phosphate <=> Indoleglycerol phosphate. 1-(2-Carboxyphenylamino)-1-deoxy-D-ribulose 5-phosphate <=> Indoleglycerol phosphate + CO2 + H2O (R03508, EC 4.1.1.48). Catalysed by anthranilate synthase / indole-3-glycerol phosphate synthase / phosphoribosylanthranilate isomerase: I206_103803.
5) Indoleglycerol phosphate <=> L-Tryptophan. L-Serine + Indoleglycerol phosphate <=> L-Tryptophan + D-Glyceraldehyde 3-phosphate + H2O (R02722, EC 4.2.1.20). Catalysed by tryptophan synthase: I206_106484 (30175658).

Reaction sequence 17
1) L-Glutamine <=> Carbamoyl phosphate. 2 ATP + L-Glutamine + HCO3- + H2O <=> 2 ADP + Orthophosphate + L-Glutamate + Carbamoyl phosphate (R00575, EC 6.3.5.5). Catalysed by carbamoyl-phosphate synthase large subunit: I206_100082 (30169615); carbamoyl-phosphate synthase small subunit: I206_101627 (30174772); carbamoyl-phosphate synthase / aspartate carbamoyltransferase: I206_105664 (30171803).
2) Carbamoyl phosphate <=> N-Carbamoyl-L-aspartate. Carbamoyl phosphate + L-Aspartate <=> Orthophosphate + N-Carbamoyl-L-aspartate (R01397, EC 2.1.3.2). Catalysed by carbamoyl-phosphate synthase / aspartate carbamoyltransferase: I206_105664.
3) N-Carbamoyl-L-aspartate <=> (S)-Dihydroorotate. (S)-Dihydroorotate + H2O <=> N-Carbamoyl-L-aspartate (R01993, EC 3.5.2.3). Catalysed by dihydroorotase: I206_106390 (30175563).
4) (S)-Dihydroorotate <=> Orotate. (S)-Dihydroorotate + Quinone <=> Orotate + Hydroquinone (R01868, EC 1.3.5.2). Catalysed by dihydroorotate dehydrogenase: I206_100458 (30169240).
5) Orotate + 5-Phospho-alpha-D-ribose 1-diphosphate <=> Orotidine 5'-phosphate. Orotidine 5'-phosphate + Diphosphate <=> Orotate + 5-Phospho-alpha-D-ribose 1-diphosphate (R01870, EC 2.4.2.10). Catalysed by orotate phosphoribosyltransferase: I206_106182 (30173376).
6) Orotidine 5'-phosphate <=> UMP. Orotidine 5'-phosphate <=> UMP + CO2 (R00965, EC 4.1.1.23). Catalysed by orotidine-5'-phosphate decarboxylase: I206_107820 (30174522).

Reaction sequence 18
1) Acetyl-CoA + Oxaloacetate <=> Citrate. Reaction R00351 (I206_104350), as in step 1 of reaction sequence 4.
2) Citrate <=> cis-Aconitate. Reaction R01325 (I206_104768), as in step 2 of reaction sequence 4.
3) cis-Aconitate <=> Isocitrate. Reaction R01900 (I206_104768), as in step 2 of reaction sequence 4.
4) Isocitrate <=> Glyoxylate. Isocitrate <=> Succinate + Glyoxylate (R00479, EC 4.1.3.1). Catalysed by isocitrate/methylisocitrate lyase: I206_101060 (30168635), I206_103343 (30170020), I206_101327 (30175074).
5) Acetyl-CoA + Glyoxylate <=> (S)-Malate. (S)-Malate + CoA <=> Acetyl-CoA + H2O + Glyoxylate (R00472, EC 2.3.3.9). Catalysed by malate synthase: I206_101269 (30168422).
6) (S)-Malate <=> Oxaloacetate. Reaction R00342 (I206_107630, I206_107690), as in step 10 of reaction sequence 4.

Reaction sequence 19
1) L-Aspartate <=> 4-Phospho-L-aspartate. ATP + L-Aspartate <=> ADP + 4-Phospho-L-aspartate (R00480, EC 2.7.2.4). Catalysed by aspartate kinase: I206_106050 (30173242).
2) 4-Phospho-L-aspartate <=> L-Aspartate 4-semialdehyde. L-Aspartate 4-semialdehyde + Orthophosphate + NADP+ <=> 4-Phospho-L-aspartate + NADPH + H+ (R02291, EC 1.2.1.11). Catalysed by aspartate-semialdehyde dehydrogenase: I206_104240 (30172551).
3) L-Aspartate 4-semialdehyde <=> L-Homoserine. L-Homoserine + NAD+ <=> L-Aspartate 4-semialdehyde + NADH + H+ (R01773, EC 1.1.1.3). Catalysed by homoserine dehydrogenase: I206_102053 (30175223). Alternatively: L-Homoserine + NADP+ <=> L-Aspartate 4-semialdehyde + NADPH + H+ (R01775, EC 1.1.1.3). Catalysed by homoserine dehydrogenase: I206_102053.
4) L-Homoserine <=> O-Phospho-L-homoserine. ATP + L-Homoserine <=> ADP + O-Phospho-L-homoserine (R01771, EC 2.7.1.39). Catalysed by homoserine kinase: I206_105126 (30171037).
5) O-Phospho-L-homoserine <=> L-Threonine. O-Phospho-L-homoserine + H2O <=> L-Threonine + Orthophosphate (R01466, EC 4.2.3.1). Catalysed by threonine synthase: I206_103612 (30169754).

Reaction sequence 20 (genes listed for only part of it)
1) Geranylgeranyl diphosphate <=> Prephytoene diphosphate. 2 Geranylgeranyl diphosphate <=> Diphosphate + Prephytoene diphosphate (R02065, EC 2.5.1.32). Catalysed by 15-cis-phytoene synthase / lycopene beta-cyclase: I206_103201 (30170163).
2) Prephytoene diphosphate <=> 15-cis-Phytoene. Prephytoene diphosphate <=> Diphosphate + 15-cis-Phytoene (R04218, EC 2.5.1.32). Catalysed by 15-cis-phytoene synthase / lycopene beta-cyclase: I206_103201.
3) 15-cis-Phytoene <=> 15,9'-dicis-Phytofluene. Reaction R09653. No gene is listed for this step.
4) 15,9'-dicis-Phytofluene <=> 9,15,9'-tricis-zeta-Carotene. Reaction R09654. No gene is listed for this step.
5) 9,15,9'-tricis-zeta-Carotene <=> 9,9'-dicis-zeta-Carotene. Reaction R09655. No gene is listed for this step.
6) 9,9'-dicis-zeta-Carotene <=> 7,9,9'-tricis-Neurosporene. Reaction R09656. No gene is listed for this step.
7) 7,9,9'-tricis-Neurosporene <=> 7,9,7',9'-tetracis-Lycopene. Reaction R09658. No gene is listed for this step.
8) 7,9,7',9'-tetracis-Lycopene <=> Lycopene. Reaction R07512. No gene is listed for this step.
9) From the product of step 2: 15-cis-Phytoene <=> all-trans-Phytofluene. 15-cis-Phytoene + Acceptor <=> all-trans-Phytofluene + Reduced acceptor (R09692, EC 1.3.99.30). Catalysed by phytoene desaturase (3,4-didehydrolycopene-forming): I206_105710 (30171756).
10) all-trans-Phytofluene <=> all-trans-zeta-Carotene. all-trans-Phytofluene + Acceptor <=> all-trans-zeta-Carotene + Reduced acceptor (R04787, EC 1.3.99.30). Catalysed by phytoene desaturase (3,4-didehydrolycopene-forming): I206_105710.
11) all-trans-zeta-Carotene <=> all-trans-Neurosporene. all-trans-zeta-Carotene + Reduced acceptor + Oxygen <=> all-trans-Neurosporene + 2 H2O + Acceptor (R04798, EC 1.3.99.30). Catalysed by phytoene desaturase (3,4-didehydrolycopene-forming): I206_105710.
12) all-trans-Neurosporene <=> Lycopene. all-trans-Neurosporene + Reduced acceptor + Oxygen <=> Lycopene + Acceptor + 2 H2O (R04800, EC 1.3.99.30). Catalysed by phytoene desaturase (3,4-didehydrolycopene-forming): I206_105710.

Reaction sequence 21
1) UDP <=> dUDP. Reaction R02018 (I206_105507, I206_100980, I206_107345), as in step 7 of reaction sequence 11.
2) dUDP <=> dUTP. Reaction R02331 (I206_107762, I206_101809), as in step 8 of reaction sequence 11.
3) dUTP <=> dUMP. dUTP + H2O <=> dUMP + Diphosphate (R02100, EC 3.6.1.23). Catalysed by dUTP diphosphatase: I206_100405 (30169289).
4) dUMP <=> dTMP. dUMP + 5,10-Methylenetetrahydrofolate <=> Dihydrofolate + dTMP (R02101, EC 2.1.1.45). Catalysed by thymidylate synthase: I206_101947 (30175331).
5) dTMP <=> dTDP. ATP + dTMP <=> ADP + dTDP (R02094, EC 2.7.4.9). Catalysed by dTMP kinase: I206_100338 (30169356).
6) dTDP <=> dTTP. ATP + dTDP <=> ADP + dTTP (R02093, EC 2.7.4.6). Catalysed by nucleoside-diphosphate kinase: I206_107762, I206_101809.

Reaction sequence 22
1) IMP <=> Xanthosine 5'-phosphate. IMP + NAD+ + H2O <=> Xanthosine 5'-phosphate + NADH + H+ (R01130, EC 1.1.1.205). Catalysed by IMP dehydrogenase: I206_101140 (30168555).
2) Xanthosine 5'-phosphate <=> GMP. ATP + Xanthosine 5'-phosphate + Ammonia <=> AMP + Diphosphate + GMP (R01230, EC 6.3.5.2). Catalysed by GMP synthase (glutamine-hydrolysing): I206_100603 (30169091). Alternatively: ATP + Xanthosine 5'-phosphate + L-Glutamine + H2O <=> AMP + Diphosphate + GMP + L-Glutamate (R01231, EC 6.3.5.2). Catalysed by GMP synthase (glutamine-hydrolysing): I206_100603.
3) GMP <=> GDP. ATP + GMP <=> ADP + GDP (R00332, EC 2.7.4.8). Catalysed by guanylate kinase: I206_100618 (30169076).
4) GDP <=> GTP. ATP + GDP <=> ADP + GTP (R00330, EC 2.7.4.6). Catalysed by nucleoside-diphosphate kinase: I206_107762, I206_101809.

Reaction sequence 23
1) UMP <=> UDP. ATP + UMP <=> ADP + UDP (R00158, EC 2.7.4.14). Catalysed by UMP-CMP kinase: I206_106978 (30173848).
2) UDP <=> UTP. ATP + UDP <=> ADP + UTP (R00156, EC 2.7.4.6). Catalysed by nucleoside-diphosphate kinase: I206_107762, I206_101809.
3) UTP <=> CTP. ATP + UTP + Ammonia <=> ADP + Orthophosphate + CTP (R00571, EC 6.3.4.2). Catalysed by CTP synthase: I206_102234 (30175971). Alternatively: ATP + UTP + L-Glutamine + H2O <=> ADP + Orthophosphate + CTP + L-Glutamate (R00573, EC 6.3.4.2). Catalysed by CTP synthase: I206_102234.
4) CTP <=> CDP. ATP + CDP <=> ADP + CTP (R00570, EC 2.7.4.6). Catalysed by nucleoside-diphosphate kinase: I206_107762, I206_101809.

Reaction sequence 24
1) Tetrahydrofolate <=> 5,10-Methylenetetrahydrofolate. 5,10-Methylenetetrahydrofolate + Glycine + H2O <=> Tetrahydrofolate + L-Serine (R00945, EC 2.1.2.1). Catalysed by glycine hydroxymethyltransferase: I206_101842 (30175437).
2) 5,10-Methylenetetrahydrofolate <=> 5,10-Methenyltetrahydrofolate. 5,10-Methylenetetrahydrofolate + NADP+ <=> 5,10-Methenyltetrahydrofolate + NADPH (R01220, EC 1.5.1.5). Catalysed by methylenetetrahydrofolate dehydrogenase (NADP+) / methenyltetrahydrofolate cyclohydrolase / formyltetrahydrofolate synthetase: I206_105255 (30172205). Alternatively: 5,10-Methylenetetrahydrofolate + NAD+ <=> 5,10-Methenyltetrahydrofolate + NADH (R01218, EC 1.5.1.15). Catalysed by methylenetetrahydrofolate dehydrogenase (NAD+): I206_107162 (30173662).
3) 5,10-Methenyltetrahydrofolate <=> 10-Formyltetrahydrofolate. 5,10-Methenyltetrahydrofolate + H2O <=> 10-Formyltetrahydrofolate + H+ (R01655, EC 3.5.4.9). Catalysed by methylenetetrahydrofolate dehydrogenase (NADP+) / methenyltetrahydrofolate cyclohydrolase / formyltetrahydrofolate synthetase: I206_105255.
4) 10-Formyltetrahydrofolate <=> Tetrahydrofolate. Tetrahydrofolate + Formate + ATP <=> ADP + Orthophosphate + 10-Formyltetrahydrofolate (R00943, EC 6.3.4.3). Catalysed by methylenetetrahydrofolate dehydrogenase (NADP+) / methenyltetrahydrofolate cyclohydrolase / formyltetrahydrofolate synthetase: I206_105255.

Reaction sequence 25
1) Pimeloyl-[acyl-carrier protein] <=> 8-Amino-7-oxononanoate. Pimeloyl-[acyl-carrier protein] + L-Alanine <=> 8-Amino-7-oxononanoate + Acyl-carrier protein + CO2 (R10124, EC 2.3.1.47). Catalysed by 8-amino-7-oxononanoate synthase: I206_104194 (30172600).
2) New starting compound: Pimeloyl-CoA <=> 8-Amino-7-oxononanoate. Pimeloyl-CoA + L-Alanine <=> 8-Amino-7-oxononanoate + CoA + CO2 (R03210, EC 2.3.1.47). Catalysed by 8-amino-7-oxononanoate synthase: I206_104194.
3) 8-Amino-7-oxononanoate <=> 7,8-Diaminononanoate. S-Adenosyl-L-methionine + 8-Amino-7-oxononanoate <=> S-Adenosyl-4-methylthio-2-oxobutanoate + 7,8-Diaminononanoate (R03231, EC 2.6.1.62). Catalysed by bifunctional dethiobiotin synthetase / spermidine---8-amino-7-oxononanoate transaminase: I206_103635 (30169732).
4) 7,8-Diaminononanoate <=> Dethiobiotin. ATP + 7,8-Diaminononanoate + CO2 <=> ADP + Orthophosphate + Dethiobiotin (R03182, EC 6.3.3.3). Catalysed by bifunctional dethiobiotin synthetase / spermidine---8-amino-7-oxononanoate transaminase: I206_103635.
5) Dethiobiotin <=> Biotin. Dethiobiotin + Sulfur donor + 2 S-Adenosyl-L-methionine + 2 e- + 2 H+ <=> Biotin + 2 L-Methionine + 2 5'-Deoxyadenosine (R01078, EC 2.8.1.6). Catalysed by biotin synthase: I206_107266 (30173558).

Reaction sequence 26
1) L-Glutamate <=> 4-Aminobutanoate. L-Glutamate <=> 4-Aminobutanoate + CO2 (R00261, EC 4.1.1.15). Catalysed by glutamate decarboxylase: I206_101015 (30168680).
2) 4-Aminobutanoate <=> Succinate semialdehyde. 4-Aminobutanoate + 2-Oxoglutarate <=> Succinate semialdehyde + L-Glutamate (R01648, EC 2.6.1.19). Catalysed by 4-aminobutyrate aminotransferase: I206_100341 (30169353), I206_101713 (30174689); 4-aminobutyrate aminotransferase / (S)-3-amino-2-methylpropionate transaminase: I206_107508 (30174205).
3) Succinate semialdehyde <=> Succinate. Succinate semialdehyde + NAD+ + H2O <=> Succinate + NADH + H+ (R00713, EC 1.2.1.16). Catalysed by succinate-semialdehyde dehydrogenase / glutarate-semialdehyde dehydrogenase: I206_101710 (30174692), I206_101590 (30174809). Alternatively: Succinate semialdehyde + NADP+ + H2O <=> Succinate + NADPH + H+ (R00714, EC 1.2.1.16, 1.2.1.79). Catalysed by succinate-semialdehyde dehydrogenase / glutarate-semialdehyde dehydrogenase: I206_101710, I206_101590.

Reaction sequence 27
1) IMP <=> N6-(1,2-Dicarboxyethyl)-AMP. GTP + IMP + L-Aspartate <=> GDP + Orthophosphate + N6-(1,2-Dicarboxyethyl)-AMP (R01135, EC 6.3.4.4). Catalysed by adenylosuccinate synthase: I206_100325 (30169369).
2) N6-(1,2-Dicarboxyethyl)-AMP <=> AMP. N6-(1,2-Dicarboxyethyl)-AMP <=> Fumarate + AMP (R01083, EC 4.3.2.2). Catalysed by adenylosuccinate lyase: I206_107689 (30174392).
3) AMP => ADP. ATP + AMP <=> 2 ADP (R00127, EC 2.7.4.3). Catalysed by adenylate kinase: I206_100926 (30168769); adenylate kinase: I206_102776 (30171500). Alternatively: Nucleoside triphosphate + AMP <=> NDP + ADP (R00333, EC 2.7.4.10). Catalysed by nucleoside-triphosphate--adenylate kinase: I206_101726 (30174676).
4) ADP <=> ATP. ATP + NDP <=> ADP + Nucleoside triphosphate (R00331, EC 2.7.4.6). Catalysed by nucleoside-diphosphate kinase: I206_107762, I206_101809.

Reaction sequence 28
1) Formaldehyde <=> Glycerone. D-Xylulose 5-phosphate + Formaldehyde <=> D-Glyceraldehyde 3-phosphate + Glycerone (R01440, EC 2.2.1.3). Catalysed by dihydroxyacetone synthase: I206_104434 (30172354), I206_106287 (30173482).
2) Glycerone <=> Glycerone phosphate. ATP + Glycerone <=> ADP + Glycerone phosphate (R01011, EC 2.7.1.29). Catalysed by triose/dihydroxyacetone kinase / FAD-AMP lyase (cyclizing): I206_100459 (30169239), I206_106574 (30175904).
3) Glycerone phosphate <=> D-Fructose 1,6-bisphosphate. Reaction R01068 (I206_103665, I206_106581), as in step 4 of reaction sequence 9.
4) D-Fructose 1,6-bisphosphate <=> D-Fructose 6-phosphate. Reaction R00762 (I206_104346), as in step 8 of reaction sequence 12.

Reaction sequence 29
1) Sulfate <=> Adenylyl sulfate. ATP + Sulfate <=> Diphosphate + Adenylyl sulfate (R00529, EC 2.7.7.4). Catalysed by sulfate adenylyltransferase: I206_105956 (30173148).
2) Adenylyl sulfate <=> 3'-Phosphoadenylyl sulfate. ATP + Adenylyl sulfate <=> ADP + 3'-Phosphoadenylyl sulfate (R00509, EC 2.7.1.25). Catalysed by adenylylsulfate kinase: I206_105513 (30171953).
3) 3'-Phosphoadenylyl sulfate <=> Sulfite. Thioredoxin + 3'-Phosphoadenylyl sulfate <=> Thioredoxin disulfide + Sulfite + Adenosine 3',5'-bisphosphate (R02021, EC 1.8.4.8). Catalysed by phosphoadenosine phosphosulfate reductase: I206_103321 (30170042).
4) Sulfite <=> Hydrogen sulfide. Hydrogen sulfide + 3 NADP+ + 3 H2O <=> Sulfite + 3 NADPH + 3 H+ (R00858, EC 1.8.1.2). Catalysed by sulfite reductase (NADPH) flavoprotein alpha-component: I206_107604 (30174306); sulfite reductase (NADPH) hemoprotein beta-component: I206_106078 (30173271).

Reaction sequence 30
1) Glycine + Lipoylprotein <=> [Protein]-S8-aminomethyldihydrolipoyllysine + CO2 (R03425, EC 1.4.4.2). Catalysed by glycine cleavage system P protein (glycine dehydrogenase): I206_102638 (30171360).
2) [Protein]-S8-aminomethyldihydrolipoyllysine + Tetrahydrofolate <=> Dihydrolipoylprotein + 5,10-Methylenetetrahydrofolate + Ammonia (R04125, EC 2.1.2.10). Catalysed by glycine cleavage system T protein (aminomethyltransferase): I206_100476 (30169221).
3) Dihydrolipoylprotein <=> Lipoylprotein. Dihydrolipoylprotein + NAD+ <=> Lipoylprotein + NADH + H+ (R03815, EC 1.8.1.4). Catalysed by dihydrolipoyl dehydrogenase: I206_101606.
4) From the substrate of step 2: Glycine + Tetrahydrofolate <=> Ammonia + 5,10-Methylenetetrahydrofolate. Glycine + Tetrahydrofolate + NAD+ <=> 5,10-Methylenetetrahydrofolate + Ammonia + CO2 + NADH + H+ (R01221, EC 1.4.1.27). Catalysed by glycine cleavage system P protein (glycine dehydrogenase): I206_102638; dihydrolipoyl dehydrogenase: I206_101606; glycine cleavage system T protein (aminomethyltransferase): I206_100476; glycine cleavage system H protein: I206_105020 (30170928).

The pathway described above: Metabolic pathways - Kwoniella pini
KEGG pathway kpin01100
